One subsystem of Lactobacillus reuteri strain 117w (Tjmoutinho/Lactobacillus), a genome-scale metabolic model of Limosilactobacillus reuteri: 50 reactions and 36 genes.
The model file names no subsystems; reactions are grouped by the subsystem or pathway that their identifiers have in BiGG, VMH, KEGG or MetaCyc, so a group may be only a fragment of its pathway.

reaction | equation | compartment | EC | gene rule | PMID
ATP:CMP phosphotransferase | ATP + CMP + H+ <-> ADP + CDP | cytosol | 2.7.4.14, 2.7.4.25 | 1598_._323_._peg_._1279 | -
2'-Deoxycytidine diphosphate:oxidized-thioredoxin 2'-oxidoreductase | CDP + trdrd -> H2O + dCDP + trdox | cytosol | 1.17.4.1 | 1598_._323_._peg_._142 and 1598_._323_._peg_._785 and 1598_._323_._peg_._786 | -
ATP:dCDP phosphotransferase | ATP + dCDP <-> ADP + dCTP | cytosol | 2.7.4.6 | 1598_._323_._peg_._2279 | -
ATP:dCMP phosphotransferase | ATP + H+ + dCMP <-> ADP + dCDP | cytosol | 2.7.4.14, 2.7.4.25 | 1598_._323_._peg_._1279 | -
NADPH:oxidized-thioredoxin oxidoreductase | NADPH + H+ + trdox <-> NADP + trdrd | cytosol | 1.6.4.5, 1.8.1.9 | 1598_._323_._peg_._153 or 1598_._323_._peg_._302 | -
2'-Deoxyuridine 5'-triphosphate:oxydized-thioredoxin 2'-oxidoreductase | CTP + trdrd -> H2O + dCTP + trdox | cytosol | 1.17.4.2 | 1598_._323_._peg_._437 | -
2'-Deoxyuridine 5'-triphosphate:oxydized-thioredoxin 2'-oxidoreductase | UTP + trdrd -> H2O + dUTP + trdox | cytosol | 1.17.4.2 | 1598_._323_._peg_._437 | -
ATP:dUDP phosphotransferase | ATP + dUDP <-> ADP + dUTP | cytosol | 2.7.4.6 | 1598_._323_._peg_._2279 | -
dUTP nucleotidohydrolase | H2O + dUTP -> PPi + 2 H+ + dUMP | cytosol | 3.6.1.19, 3.6.1.23 | 1598_._323_._peg_._510 | -
ATP:deoxyuridine 5'-phosphotransferase | ATP + Deoxyuridine <-> ADP + H+ + dUMP | cytosol | 2.7.1.21 | 1598_._323_._peg_._1795 | -
ATP:dUMP phosphotransferase | ATP + H+ + dUMP <-> ADP + dUDP | cytosol | 2.7.4.4, 2.7.4.9 | 1598_._323_._peg_._168 or 1598_._323_._peg_._2003 | -
2'-Deoxyuridine 5'-monophosphate phosphohydrolase | H2O + dUMP -> Phosphate + Deoxyuridine | cytosol | 3.1.3.5 | 1598_._323_._peg_._1422 | -
deoxyuridine:orthophosphate 2-deoxy-D-ribosyltransferase | Phosphate + Deoxyuridine <-> Uracil + deoxyribose-1-phosphate | cytosol | 2.4.2.1, 2.4.2.23, 2.4.2.3 | 1598_._323_._peg_._243 or 1598_._323_._peg_._244 | -
5,6-Dihydrouracil:NAD+ oxidoreductase | NAD + Hydrouracil <-> NADH + H+ + Uracil | cytosol | 1.3.1.1 | 1598_._323_._peg_._686 | -
uracil hydro-lyase (adding D-ribose 5-phosphate;pseudouridine-5'-phosphate-forming) | Uracil + ribose-5-phosphate -> H2O + Pseudouridine 5'-phosphate | cytosol | 3.2.-.-, 4.2.1.70 | 1598_._323_._peg_._1180 and 1598_._323_._peg_._2157 | -
UMP:diphosphate phospho-alpha-D-ribosyltransferase | Uracil + PRPP -> PPi + H+ + UMP | cytosol | 2.4.2.9 | 1598_._323_._peg_._1790 and 1598_._323_._peg_._917 | -
Uridine 5'-monophosphate phosphohydrolase | H2O + UMP -> Phosphate + Uridine | cytosol | 3.1.3.5 | 1598_._323_._peg_._1422 | -
Uridine:phosphate alpha-D-ribosyltransferase | Phosphate + Uridine <-> Uracil + Ribose 1-phosphate | cytosol | 2.4.2.2, 2.4.2.3 | 1598_._323_._peg_._244 | -
Cytidine:orthophosphate alpha-D-ribosyltransferase | Phosphate + Cytidine <-> Cytosine + Ribose 1-phosphate | cytosol | 2.4.2.2 | 1598_._323_._peg_._244 | -
Cytosine aminohydrolase | H2O + H+ + Cytosine -> NH3 + Uracil | cytosol | 3.5.4.1 | 1598_._323_._peg_._2226 | -
GTP:uridine 5'-phosphotransferase | GTP + Uridine <-> GDP + H+ + UMP | cytosol | 2.7.1.48 | 1598_._323_._peg_._1150 | -
ATP:UMP phosphotransferase | ATP + H+ + UMP <-> ADP + UDP | cytosol | 2.7.4.14, 2.7.4.22, 2.7.4.4 | 1598_._323_._peg_._1446 or (1598_._323_._peg_._168 or 1598_._323_._peg_._2003) | -
ATP:uridine 5'-phosphotransferase | ATP + Uridine <-> ADP + H+ + UMP | cytosol | 2.7.1.48 | 1598_._323_._peg_._1150 | -
ITP:uridine 5'-phosphotransferase | ITP + Uridine <-> H+ + IDP + UMP | cytosol | 2.7.1.48 | 1598_._323_._peg_._1150 | -
ITP:cytidine 5'-phosphotransferase | ITP + Cytidine <-> CMP + H+ + IDP | cytosol | 2.7.1.48 | 1598_._323_._peg_._1279 | -
5,10-Methylenetetrahydrofolate:dUMP C-methyltransferase | 5-10-Methylenetetrahydrofolate + dUMP -> dTMP + Dihydrofolate | cytosol | 2.1.1.45 | 1598_._323_._peg_._1286 | -
Thymidylate 5'-phosphohydrolase | H2O + dTMP -> Phosphate + Thymidine | cytosol | 3.1.3.35, 3.1.3.5 | 1598_._323_._peg_._1422 | -
ATP:thymidine 5'-phosphotransferase | ATP + Thymidine <-> ADP + H+ + dTMP | cytosol | 2.7.1.21 | 1598_._323_._peg_._1795 | -
ATP:dTMP phosphotransferase | ATP + H+ + dTMP <-> ADP + dTDP | cytosol | 2.7.4.12, 2.7.4.13, 2.7.4.9 | 1598_._323_._peg_._793 | -
ATP:dTDP phosphotransferase | ATP + dTDP <-> ADP + TTP | cytosol | 2.7.4.6 | 1598_._323_._peg_._2279 | -
2'-Deoxyuridine 5'-diphosphate:oxidized-thioredoxin 2'-oxidoreductase | UDP + trdrd -> H2O + dUDP + trdox | cytosol | 1.17.4.1 | 1598_._323_._peg_._142 and 1598_._323_._peg_._785 and 1598_._323_._peg_._786 | -
ATP:CDP phosphotransferase | ATP + CDP <-> ADP + CTP | cytosol | 2.7.4.6 | 1598_._323_._peg_._2279 | -
UTP:ammonia ligase(ADP-forming) | ATP + NH3 + UTP <-> ADP + Phosphate + CTP + 2 H+ | cytosol | 6.3.4.2 | 1598_._323_._peg_._2252 or 1598_._323_._peg_._1009 | -
2'-Deoxycytidine 5'-monophosphate phosphohydrolase | H2O + dCMP -> Phosphate + Deoxycytidine | cytosol | 3.1.3.-, 3.1.3.5 | 1598_._323_._peg_._1422 | -
Deoxycytidine aminohydrolase | H2O + H+ + Deoxycytidine -> NH3 + Deoxyuridine | cytosol | 3.5.4.14, 3.5.4.5 | 1598_._323_._peg_._1995 | -
dCMP aminohydrolase | H2O + H+ + dCMP -> NH3 + dUMP | cytosol | 3.5.4.12 | 1598_._323_._peg_._1625 | -
Orotidine-5'-phosphate:diphosphate phospho-alpha-D-ribosyl-transferase | PRPP + Orotate -> PPi + H+ + Orotidylic acid | cytosol | 2.4.2.10 | 1598_._323_._peg_._231 or 1598_._323_._peg_._217 | -
orotidine-5'-phosphate carboxy-lyase (UMP-forming) | H+ + Orotidylic acid -> CO2 + UMP | cytosol | 4.1.1.23 | 1598_._323_._peg_._232 | -
(S)-Dihydroorotate amidohydrolase | H2O + S-Dihydroorotate <-> H+ + N-Carbamoyl-L-aspartate | cytosol | 3.5.2.3 | 1598_._323_._peg_._234 | -
Cytidine-5'-monophosphate phosphohydrolase | H2O + CMP -> Phosphate + Cytidine | cytosol | 3.1.3.5, 3.1.3.91 | 1598_._323_._peg_._1422 | -
GTP:cytidine 5'-phosphotransferase | GTP + Cytidine <-> GDP + CMP + H+ | cytosol | 2.7.1.-, 2.7.1.48 | 1598_._323_._peg_._1150 | -
ATP:cytidine 5'-phosphotransferase | ATP + Cytidine <-> ADP + CMP + H+ | cytosol | 2.7.1.-, 2.7.1.213, 2.7.1.48 | 1598_._323_._peg_._1150 | -
UTP:cytidine 5'-phosphotransferase | UTP + Cytidine <-> UDP + CMP + H+ | cytosol | 2.7.1.48 | 1598_._323_._peg_._1150 | -
Cytidine aminohydrolase | H2O + H+ + Cytidine -> NH3 + Uridine | cytosol | 3.5.4.5 | 1598_._323_._peg_._1995 | -
5-Methylcytosine aminohydrolase | H2O + H+ + 5-Methylcytosine -> NH3 + Thymine | cytosol | 3.5.4.1 | 1598_._323_._peg_._2226 | -
5,6-Dihydrothymine:NAD+ oxidoreductase | NAD + Dihydrothymine <-> NADH + H+ + Thymine | cytosol | 1.3.1.1 | 1598_._323_._peg_._686 | -
hydrogen-carbonate:L-glutamine amido-ligase (ADP-forming, carbamate-phosphorylating) | H2O + 2 ATP + L-Glutamine + H2CO3 -> 2 ADP + Phosphate + L-Glutamate + 2 H+ + Carbamoylphosphate | cytosol | 6.3.5.5 | 1598_._323_._peg_._2158 and 1598_._323_._peg_._2159 | -
Carbamoyl-phosphate:L-aspartate carbamoyltransferase | L-Aspartate + Carbamoylphosphate -> Phosphate + H+ + N-Carbamoyl-L-aspartate | cytosol | 2.1.3.2 | 1598_._323_._peg_._235 | -
ATP:UDP phosphotransferase | ATP + UDP <-> ADP + UTP | cytosol | 2.7.4.6 | 1598_._323_._peg_._2279 | -
UTP:L-glutamine amido-ligase (ADP-forming) | H2O + ATP + L-Glutamine + UTP -> ADP + Phosphate + L-Glutamate + CTP + 2 H+ | cytosol | 6.3.4.2 | 1598_._323_._peg_._2252 or 1598_._323_._peg_._1009 | -

Subsystem: Pyrimidine metabolism